One subsystem of Serratia_liquefaciens_S38_bc38__testmultiplegenomes_RAST_fbamodel_SEED_model (TheMEMOLab/SalmonMicrobialGenomeAtlas_SMGA), a genome-scale metabolic model of Serratia liquefaciens: 8 reactions and 7 genes.
The model file names no subsystems; reactions are grouped by the subsystem or pathway that their identifiers have in BiGG, VMH, KEGG or MetaCyc, so a group may be only a fragment of its pathway.

1. D-Fructose 1-phosphate D-glyceraldehyde-3-phosphate-lyase, EC 4.1.2.13
   D-fructose-1-phosphate <=> Glycerone-phosphate + D-Glyceraldehyde  (cytosol_0)
   Genes: Serratia_liquefaciens_S38_bc38__testmultiplegenomes.RAST.CDS.3904

2. Protein-N(pai)-phosphohistidine:sugar N(pai)-phosphotransferase, EC 2.7.1.69
   L-Sorbose + Protein N-pros-phosphohistidine <=> L-Sorbose 1P + Protein histidine  (cytosol_0)
   Genes: Serratia_liquefaciens_S38_bc38__testmultiplegenomes.RAST.CDS.36

3. ATP:D-fructose-1-phosphate 6-phosphotransferase, EC 2.7.1.56
   ATP + D-fructose-1-phosphate => ADP + H+ + D-fructose-1,6-bisphosphate  (cytosol_0)
   Genes: Serratia_liquefaciens_S38_bc38__testmultiplegenomes.RAST.CDS.4656

4. D-sorbitol-6-phosphate:NAD 2-oxidoreductase, EC 1.1.1.140
   NAD + Sorbitol 6-phosphate <=> NADH + H+ + D-fructose-6-phosphate  (cytosol_0)
   Genes: Serratia_liquefaciens_S38_bc38__testmultiplegenomes.RAST.CDS.4284

5. D-Mannose 6-phosphate 1,6-phosphomutase, EC 5.4.2.8
   D-mannose-6-phosphate <=> D-Mannose1-phosphate  (cytosol_0)
   Genes: Serratia_liquefaciens_S38_bc38__testmultiplegenomes.RAST.CDS.1398

6. GTP:alpha-D-mannose-1-phosphate guanylyltransferase, EC 2.7.7.13
   GTP + D-Mannose1-phosphate => PPi + GDP-mannose  (cytosol_0)
   Genes: Serratia_liquefaciens_S38_bc38__testmultiplegenomes.RAST.CDS.1399

7. GDP mannose mannophosphohydrolase, EC 3.6.1.-, 3.6.1.21
   H2O + GDP-mannose <=> 2 H+ + GMP + D-Mannose1-phosphate  (cytosol_0)
   Genes: Serratia_liquefaciens_S38_bc38__testmultiplegenomes.RAST.CDS.4380

8. GDP:D-mannose-1-phosphate guanylyltransferase, EC 2.7.7.22
   GDP + D-Mannose1-phosphate => Phosphate + GDP-mannose  (cytosol_0)
   Genes: Serratia_liquefaciens_S38_bc38__testmultiplegenomes.RAST.CDS.1399

Genes: Serratia_liquefaciens_S38_bc38__testmultiplegenomes.RAST.CDS.3904, Serratia_liquefaciens_S38_bc38__testmultiplegenomes.RAST.CDS.1399, Serratia_liquefaciens_S38_bc38__testmultiplegenomes.RAST.CDS.36, Serratia_liquefaciens_S38_bc38__testmultiplegenomes.RAST.CDS.4656, Serratia_liquefaciens_S38_bc38__testmultiplegenomes.RAST.CDS.4380, Serratia_liquefaciens_S38_bc38__testmultiplegenomes.RAST.CDS.4284, Serratia_liquefaciens_S38_bc38__testmultiplegenomes.RAST.CDS.1398

Subsystem: Fructose and mannose metabolism